Cardiolipin Biosynthesis CL(i-12:0/14:0/a-21:0/a-21:0) (SMP0231115)

Organism: Homo sapiens
Category: Metabolite Pathway / Metabolic

Description:
Cardiolipin (CL) is an important component of the inner mitochondrial membrane where it constitutes about 20% of the total lipid composition. It is essential for the optimal function of numerous enzymes that are involved in mitochondrial energy metabolism (Wikipedia). Cardiolipin biosynthesis occurs mainly in the mitochondria, but there also exists an alternative synthesis route for CDP-diacylglycerol that takes place in the endoplasmic reticulum. This second route may supplement this pathway. All membrane-localized enzymes are coloured dark green in the image. First, dihydroxyacetone phosphate (or glycerone phosphate) from glycolysis is used by the cytosolic enzyme glycerol-3-phosphate dehydrogenase [NAD(+)] to synthesize sn-glycerol 3-phosphate. Second, the mitochondrial outer membrane enzyme glycerol-3-phosphate acyltransferase esterifies an acyl-group to the sn-1 position of sn-glycerol 3-phosphate to form 1-acyl-sn-glycerol 3-phosphate (lysophosphatidic acid or LPA). Third, the enzyme 1-acyl-sn-glycerol-3-phosphate acyltransferase converts LPA into phosphatidic acid (PA or 1,2-diacyl-sn-glycerol 3-phosphate) by esterifying an acyl-group to the sn-2 position of the glycerol backbone. PA is then transferred to the inner mitochondrial membrane to continue cardiolipin synthesis. Fourth, magnesium-dependent phosphatidate cytidylyltransferase catalyzes the conversion of PA into CDP-diacylglycerol. Fifth, CDP-diacylglycerol--glycerol-3-phosphate 3-phosphatidyltransferase synthesizes phosphatidylglycerophosphate (PGP). Sixth, phosphatidylglycerophosphatase and protein-tyrosine phosphatase dephosphorylates PGP to form phosphatidylglycerol (PG). Last, cardiolipin synthase catalyzes the synthesis of cardiolipin by transferring a phosphatidyl group from a second CDP-diacylglycerol to PG. It requires a divalent metal cation cofactor.

References:
PMID 16678169, PMID 21173190, PMID 22409430, PMID 16460752, PMID 24549054, PMID 7772607, PMID 14702039, PMID 17974005